# Cardiolipin Biosynthesis CL(a-13:0/19:0/21:0/i-21:0) (SMP0327878)

Organism: Mus musculus
Category: Metabolite Pathway / Metabolic

## Summary
Cardiolipin (CL) is an important component of the inner mitochondrial membrane where it constitutes about 20% of the total lipid composition. It is essential for the optimal function of numerous enzymes that are involved in mitochondrial energy metabolism (Wikipedia). Cardiolipin biosynthesis occurs mainly in the mitochondria, but there also exists an alternative synthesis route for CDP-diacylglycerol that takes place in the endoplasmic reticulum. This second route may supplement this pathway. All membrane-localized enzymes are coloured dark green in the image. First, dihydroxyacetone phosphate (or glycerone phosphate) from glycolysis is used by the cytosolic enzyme glycerol-3-phosphate dehydrogenase [NAD(+)] to synthesize sn-glycerol 3-phosphate. Second, the mitochondrial outer membrane enzyme glycerol-3-phosphate acyltransferase esterifies an acyl-group to the sn-1 position of sn-glycerol 3-phosphate to form 1-acyl-sn-glycerol 3-phosphate (lysophosphatidic acid or LPA). Third, the enzyme 1-acyl-sn-glycerol-3-phosphate acyltransferase converts LPA into phosphatidic acid (PA or 1,2-diacyl-sn-glycerol 3-phosphate) by esterifying an acyl-group to the sn-2 position of the glycerol backbone. PA is then transferred to the inner mitochondrial membrane to continue cardiolipin synthesis. Fourth, magnesium-dependent phosphatidate cytidylyltransferase catalyzes the conversion of PA into CDP-diacylglycerol. Fifth, CDP-diacylglycerol--glycerol-3-phosphate 3-phosphatidyltransferase synthesizes phosphatidylglycerophosphate (PGP). Sixth, phosphatidylglycerophosphatase and protein-tyrosine phosphatase dephosphorylates PGP to form phosphatidylglycerol (PG). Last, cardiolipin synthase catalyzes the synthesis of cardiolipin by transferring a phosphatidyl group from a second CDP-diacylglycerol to PG. It requires a divalent metal cation cofactor.

## References
PMID 3027100, PMID 3755721, PMID 3015943, PMID 1721057, PMID 16682971, PMID 16141072